One subsystem of AGORA2 Streptococcus mutans 4SM1, a genome-scale metabolic model of Streptococcus mutans 4SM1, version 2.01: 3 reactions and 5 genes.

1. 8-amino-7-oxononanoate synthase, EC 2.3.1.47
   L-alanine + H+ + Pimeloyl-CoA <=> 8-Amino-7-oxononanoate + CO2 + CoA  (cytosol)

2. adenosylmethionine-8-amino-7-oxononanoate transaminase, EC 2.6.1.62
   8-Amino-7-oxononanoate + S-Adenosyl-L-methionine <=> S-Adenosyl-4-methylthio-2-oxobutanoate + 7,8-Diaminononanoate  (cytosol)
   Genes: 857150.3.1331.peg

3. biotin-carboxyl-carrier-protein:carbon-dioxide ligase (ADP-forming)
   Holocarboxylase (biotin covalent bound to Lys residue of apoC) + ATP + Bicarbonate => ADP + Carboxybiotin-carboxyl-carrier protein + H+ + phosphate  (cytosol)
   Genes: (SMU22_RS04795 and SMU22_RS04785 and SMU22_RS00865 and unknown gene) or WP_002266368.1

Subsystem: Biotin metabolism